Thiamine metabolism in Gemella sanguinis M325
Subsystem of AGORA2 Gemella sanguinis M325, a genome-scale metabolic model of Gemella sanguinis M325, version 2.01. It holds 10 reactions and 14 genes.
Reactions are grouped by the subsystem they have in other AGORA2 strains.

1. tRNA uracil 4-sulfurtransferase (THII)
   Adenylyl-[ThiS protein] + S-sulfanylcysteine-[IscS protein] + NADPH <=> AMP + HS-[IscS protein] + NADP+ + Thiocarboxy-[ThiS protein]  (cytoplasm)
   Genes: 562983.3.758_20.peg

2. thiazole phosphate synthesis (THZPSN)
   ATP + L-cysteine + 1-deoxy-D-xylulose 5-phosphate + L-tyrosine => 4-Hydroxy-benzyl alcohol + 4-Methyl-5-(2-phosphoethyl)-thiazole + L-alanine + AMP + CO2 + H2O + H+ + Diphosphate  (cytoplasm)
   Genes: (g.2335.peg.152 or g.2335.peg.1494 or g.2335.peg.846) and g.2335.peg.1402

3. thiamine-phosphate diphosphorylase (TMPPP), EC 2.5.1.3
   2-Methyl-4-amino-5-hydroxymethylpyrimidine diphosphate + 4-Methyl-5-(2-phosphoethyl)-thiazole + H+ => Diphosphate + Thiamin monophosphate  (cytoplasm)
   Genes: 562983.3.peg.188

4. thiamine-phosphate kinase (TMPK), EC 2.7.4.16
   ATP + Thiamin monophosphate => ADP + Thiamine diphosphate  (cytoplasm)
   Genes: g.2335.peg.609

5. Thiamine-phosphate diphosphorylase (TMPPP_1)
   2-Methyl-4-amino-5-hydroxymethylpyrimidine diphosphate + 4-Methyl-5-[2-(phosphonooxy)ethyl]-1,3-thiazole-2-carboxylate + 2 H+ <=> CO2 + Diphosphate + Thiamin monophosphate  (cytoplasm)
   Genes: 562983.3.188_5.peg

6. Thiamin Pyrophosphokinase (Ec 2.7.6.2) (TMDPK)
   ATP + Thiamin => AMP + H+ + Thiamine diphosphate  (cytoplasm)
   Genes: g.2335.peg.605

7. thiaminase (TMN), EC 3.5.99.2
   H2O + Thiamin => 4-Amino-5-hydroxymethyl-2-methylpyrimidine + 4-Methyl-5-(2-hydroxyethyl)-thiazole + H+  (cytoplasm)
   Genes: g.2335.peg.816 or g.2335.peg.621

8. hydroxymethylpyrimidine kinase (ATP) (HMPK1), EC 2.7.1.49
   4-Amino-5-hydroxymethyl-2-methylpyrimidine + ATP => 4-Amino-2-methyl-5-phosphomethylpyrimidine + ADP + H+  (cytoplasm)
   Genes: 562983.3.peg.190

9. phosphomethylpyrimidine kinase (PMPK), EC 2.7.4.7
   4-Amino-2-methyl-5-phosphomethylpyrimidine + ATP => 2-Methyl-4-amino-5-hydroxymethylpyrimidine diphosphate + ADP  (cytoplasm)
   Genes: 562983.3.190_18.peg

10. hydroxyethylthiazole kinase (HETZK), EC 2.7.1.50
   4-Methyl-5-(2-hydroxyethyl)-thiazole + ATP => 4-Methyl-5-(2-phosphoethyl)-thiazole + ADP + H+  (cytoplasm)
   Genes: g.2335.peg.801